Path2Models BMID000000140764: Biosynthesis of unsaturated fatty acids
Organism: Thermosipho africanus (strain TCF52B)
5 reactions and 4 genes.
The model assigns no subsystems; reactions are grouped by the KEGG pathway of their KEGG reaction, so a group may be only a fragment of its pathway. Arrows are two-way because the pipeline did not curate directions.

1. R07764 (MNXR148_i), EC 4.2.1.134
   H2O + (2E)-Octadecenoyl-[acp] ⇌ 3-Hydroxyoctadecanoyl-[acp]  (intracellular)
   Genes: THA_1793

2. R07763 (MNXR192_i), EC 1.1.1.100
   H(+) + 3-Oxostearoyl-[acp] + NADPH ⇌ 3-Hydroxyoctadecanoyl-[acp] + NADP(+)  (intracellular)
   Genes: THA_130

3. R07759 (MNXR60504_i), EC 1.1.1.-, 1.1.1.211, 1.1.1.330
   H(+) + 3-oxooctadecanoyl-CoA(4-) + NADPH ⇌ 3-hydroxyoctadecanoyl-CoA(4-) + NADP(+)  (intracellular)
   Genes: THA_130

4. R07762 (MNXR36453_i), EC 2.3.1.179, 2.3.1.199, 2.3.1.41
   CO(2) + 3-Oxostearoyl-[acp] + holo-[acyl-carrier protein] ⇌ carboxyacetyl-[acyl-carrier protein] + palmitoyl-[acyl-carrier protein]  (intracellular)
   Genes: THA_1792

5. R07765 (MNXR1839_i), EC 1.3.1.93
   H(+) + NADH(2-) + (2E)-Octadecenoyl-[acp] ⇌ Octadecanoyl-[acyl-carrier protein] + NAD(+)  (intracellular)
   Genes: THA_1794